Exchange and demand reactions in Ruminiclostridium cellulolyticum H10
Subsystem of KBase model GCF_000022065.1, a genome-scale metabolic model of Ruminiclostridium cellulolyticum H10. It holds 80 reactions.

Boundary reactions, extracellular space, leaves the system: CO2; Gly-Gln; Vitamin B12r; Gly-Tyr; Carnitine; Gly-Phe; Riboflavin; ala-L-asp-L; Thyminose; Gly-Cys; BET; ala-L-glu-L; Gly-Leu; Salicin; Choline sulfate; L-Isoleucine; Sorbitol; Dulcose; D-Mannose; Hg2+; gly-glu-L; D-Mannitol; Sucrose; met-L-ala-L; L-Lactate; Maltose; HYXN; Ala-His; Uracil; Ursin; Xylose; Gly-Met; Choline; L-Leucine; Cys-Gly; Spermidine; ala-L-Thr-L; 4-Hydroxy-benzylalcohol; D-Ribose; L-Valine; Cd2+; Ala-Gln; Cbl; L-alanylglycine; Ala-Leu; gly-pro-L; BIOT; gly-asn-L; GLUM; PPi; Putrescine; Pb; N-Acetyl-D-glucosamine; L-Arabinose; gly-asp-L; L-Proline; TRHL; Vitamin B12; D-Fructose.
Boundary reactions, extracellular space, both ways: Fe2+; Co2+; Zn2+; Mg; Mn2+; Cl-; fe3; D-Glucose; NH3; Na+; Phosphate; Ca2+; K+; O2; H+; H2O; Cu2+; Sulfate.
Boundary reactions, cytosol, leaves the system: glycogen(n-1); S-Adenosyl-4-methylthio-2-oxobutanoate; Biomass.